GCF_001425485 (apachecolab/GEM-Generation-Pipeline): Folate Metabolism
Organism: an organism or community that the file does not name
12 reactions and 15 genes.
The model file names no subsystems; reactions are grouped by the subsystem or pathway that their identifiers have in BiGG, VMH, KEGG or MetaCyc, so a group may be only a fragment of its pathway.

reaction | equation | compartment | EC | gene rule | PMID
FOLR2: Folate reductase | Folate + Nicotinamide adenine dinucleotide phosphate - reduced + H+ => 7,8-Dihydrofolate + Nicotinamide adenine dinucleotide phosphate | cytosol | 1.5.1.3 | WP_056690198.1 | -
FTHFLi: Formate-tetrahydrofolate ligase | ATP + Formate + 5,6,7,8-Tetrahydrofolate => 10-Formyltetrahydrofolate + ADP + Phosphate | cytosol | 6.3.4.3 | WP_056688355.1 | -
MTHFC: Methenyltetrahydrofolate cyclohydrolase | H2O + 5,10-Methenyltetrahydrofolate <=> 10-Formyltetrahydrofolate + H+ | cytosol | 1.5.1.15, 3.5.4.9 | WP_056688195.1 or WP_056688355.1 | -
GCALDD: Glycolaldehyde dehydrogenase | Glycolaldehyde + H2O + Nicotinamide adenine dinucleotide => Glycolate + 2 H+ + Nicotinamide adenine dinucleotide - reduced | cytosol | 1.2.1.21 | WP_056688508.1 or WP_056697004.1 or WP_056697935.1 or WP_056699512.1 | -
GLYCL: Glycine Cleavage System | Glycine + Nicotinamide adenine dinucleotide + 5,6,7,8-Tetrahydrofolate => CO2 + 5,10-Methylenetetrahydrofolate + Nicotinamide adenine dinucleotide - reduced + Ammonium | cytosol | 1.4.4.2, 1.8.1.4, 2.1.2.10 | WP_082536854.1 | -
MTHFD: Methylenetetrahydrofolate dehydrogenase (NADP) | 5,10-Methylenetetrahydrofolate + Nicotinamide adenine dinucleotide phosphate <=> 5,10-Methenyltetrahydrofolate + Nicotinamide adenine dinucleotide phosphate - reduced | cytosol | 1.5.1.5 | WP_056688195.1 | -
THFAT: Tetrahydrofolate aminomethyltransferase | H2O + 5,10-Methenyltetrahydrofolate => 5-Formyltetrahydrofolate + H+ | cytosol | 2.1.2.10 | WP_056690473.1 | -
FOMETRi: Aminomethyltransferase | 5-Formyltetrahydrofolate + H+ => H2O + 5,10-Methenyltetrahydrofolate | cytosol | 2.1.2.10 | WP_056687820.1 | -
FTHFCL: 5 formethyltetrahydrofolate cyclo ligase | 5-Formyltetrahydrofolate + ATP => ADP + 5,10-Methenyltetrahydrofolate + Phosphate | cytosol | 6.3.3.2 | WP_056696895.1 | -
MTHFR2: 5,10-methylenetetrahydrofolate reductase (NADH) | 2 H+ + 5,10-Methylenetetrahydrofolate + Nicotinamide adenine dinucleotide - reduced => 5-Methyltetrahydrofolate + Nicotinamide adenine dinucleotide | cytosol | 1.5.1.20 | WP_056690027.1 | -
HPPK: 2-amino-4-hydroxy-6-hydroxymethyldihydropteridine diphosphokinase | 2 Amino 4 hydroxy 6 hydroxymethyl 7 8 dihydropteridine + ATP => 2 Amino 4 hydroxy 6 hydroxymethyl 7 8 dihydropteridine diphosphate + AMP + H+ | cytosol | - | WP_056693843.1 or WP_156382207.1 | -
FOLD3: Dihydropteroate synthase | 2 Amino 4 hydroxy 6 hydroxymethyl 7 8 dihydropteridine diphosphate + 4-Aminobenzoate => Dihydropteroate + Diphosphate | cytosol | 2.5.1.15 | WP_056693510.1 | -